AGORA2 Bacillus cereus BAG4O 1: Phenylpropanoid biosynthesis
Organism: Bacillus cereus BAG4O 1
4 reactions and 2 genes.

1. Coniferyl aldehyde:NADP oxidoreductase (CALDHOR)
   Coniferaldehyde + Water + Nicotinamide adenine dinucleotide phosphate ⇌ Ferulate + 2 proton + Nicotinamide adenine dinucleotide phosphate - reduced  (cytosol)
   Genes: IE7_RS21855 or WP_000547867.1

2. Coniferyl aldehyde:NAD oxidoreductase (CALDOR)
   Coniferaldehyde + Water + Nicotinamide adenine dinucleotide ⇌ Ferulate + 2 proton + Nicotinamide adenine dinucleotide - reduced  (cytosol)
   Genes: IE7_RS21855 or WP_000547867.1

3. sinapoyl aldehyde:NADP oxidoreductase (SALDOR)
   Water + Nicotinamide adenine dinucleotide phosphate + Sinapaldehyde ⇌ 2 proton + Nicotinamide adenine dinucleotide phosphate - reduced + Sinapate  (cytosol)
   Genes: WP_000547867.1 or IE7_RS21855

4. sinapoyl aldehyde:NAD oxidoreductase (SPLALDOR)
   Water + Nicotinamide adenine dinucleotide + Sinapaldehyde ⇌ 2 proton + Nicotinamide adenine dinucleotide - reduced + Sinapate  (cytosol)
   Genes: WP_000547867.1 or IE7_RS21855

Genes: IE7_RS21855, WP_000547867.1